SRR9206183.asm1 (Gibbons-Lab/2021_microbiome_course_data): Terpenoid backbone biosynthesis
Organism: an organism or community that the file does not name
3 reactions and 3 genes.
The model file names no subsystems; reactions are grouped by the subsystem or pathway that their identifiers have in BiGG, VMH, KEGG or MetaCyc, so a group may be only a fragment of its pathway.

1. Geranylgeranyltranstransferase (GGTT), EC 2.5.1.81
   Geranylgeranyl diphosphate + Isopentenyl diphosphate => All trans Pentaprenyl diphosphate + Diphosphate  (cytosol)
   Genes: k141_153_225 or k141_41_6

2. Trans pentaprenyltranstransferase (PPTT), EC 2.5.1.-
   Isopentenyl diphosphate + All trans Pentaprenyl diphosphate => All trans Hexaprenyl diphosphate + Diphosphate  (cytosol)
   Genes: k141_41_6

3. 2C-methyl-D-erythritol 2,4 cyclodiphosphate dehydratase (MECDPDH_syn)
   2-C-methyl-D-erythritol 2,4-cyclodiphosphate + NADPH => 1-hydroxy-2-methyl-2-(E)-butenyl 4-diphosphate + H2O + NADP+  (cytosol)
   Genes: k141_29_2

Genes: k141_153_225, k141_41_6, k141_29_2